One subsystem of C_beijerinckii_791 (DriesClose/Validation-PaRMMoSaHN), a genome-scale metabolic model of an organism or community that the file does not name: 19 reactions and 16 genes.

reaction | equation | compartment | EC | gene rule | PMID
Ethanol:NAD+ oxidoreductase | NAD + Ethanol <-> H+ + NADH + Acetaldehyde | cytosol | 1.1.1.1 | HFBJIN_01535 or HFBJIN_08115 | -
propanoyl-CoA:phosphate propanoyltransferase | Phosphate + Propionyl-CoA <-> CoA + Propionyl phosphate | cytosol | 2.3.1.222 | HFBJIN_06550 | -
Glycerol:NAD+ oxidoreductase | NAD + Glycerol <-> H+ + NADH + D-Glyceraldehyde | cytosol | 1.1.1.1 | HFBJIN_01535 or HFBJIN_08115 or HFBJIN_18060 or HFBJIN_19080 | -
Retinol:NAD+ oxidoreductase | NAD + Retinol <-> H+ + NADH + Retinal | cytosol | 1.1.1.1 | HFBJIN_01535 or HFBJIN_08115 or HFBJIN_17920 | -
Propane-1,3-diol:NAD+ 1-oxidoreductase | H+ + NADH + Propanal <-> NAD + Optal | cytosol | 1.1.1.1 | HFBJIN_01535 or HFBJIN_08115 or HFBJIN_08875 or HFBJIN_10030 or HFBJIN_11365 or HFBJIN_12605 or HFBJIN_22385 or HFBJIN_23140 | -
Phenylethylalcohol:NAD+ oxidoreductase | NAD + 2-phenylethanol <-> H+ + NADH + alpha-Tolualdehyde | cytosol | 1.1.1.1 | HFBJIN_01535 or HFBJIN_08115 | -
ATP:branched-chain-fatty-acid 1-phosphotransferase | H+ + ATP + Isobutyrate <-> ADP + 2-Methylpropionyl phosphate | cytosol | 2.7.2.7, 2.7.2.1, 2.7.2.15, 2.7.2.14 | HFBJIN_01215 or HFBJIN_06555 or HFBJIN_20485 or HFBJIN_23415 | -
4-Hydroxyphenylethanol:NAD+ oxidoreductase | NAD + Tyrosol <-> H+ + NADH + 4-Hydroxyphenylacetaldehyde | cytosol | 1.1.1.1 | HFBJIN_01535 or HFBJIN_08115 | -
rxn03282 | NAD + 5beta-Cholestane-3alpha,7alpha,26-triol <-> H+ + NADH + 3alpha,7alpha-Dihydroxy-5beta-cholestan-26-al | cytosol | 1.1.1.1 | HFBJIN_01535 or HFBJIN_08115 | -
3,4-Dihydroxyphenylethyleneglycol:NAD+ oxidoreductase | NAD + 3,4-Dihydroxyphenylethyleneglycol <-> H+ + NADH + 3,4-Dihydroxymandelaldehyde | cytosol | 1.1.1.1 | HFBJIN_01535 or HFBJIN_08115 | -
3-Methylbutanol:NAD(P) oxidoreductase | NAD + Isoamyl alcohol <-> H+ + NADH + 3-Methylbutanal | cytosol | 1.1.1.1 | HFBJIN_01535 or HFBJIN_08115 | -
1-hydroxymethylnaphthalene:NAD+ oxidoreductase | NAD + 1-Naphthalenemethanol <-> H+ + NADH + 1-Naphthaldehyde | cytosol | 1.1.1.1 | HFBJIN_01535 or HFBJIN_08115 | -
(2-naphthyl)methanol:NAD+ oxidoreductase | NAD + (2-Naphthyl)methanol <-> H+ + NADH + 2-Naphthaldehyde | cytosol | 1.1.1.1 | HFBJIN_01535 or HFBJIN_08115 | -
Trichloroethanol:NAD+ oxidoreductase | H+ + NADH + Chloral hydrate -> H2O + NAD + Trichloroethanol | cytosol | 1.1.1.1 | HFBJIN_01535 or HFBJIN_08115 | -
alcophosphamide:NAD+ oxidoreductase | H+ + NADH + Aldophosphamide <-> NAD + Alcophosphamide | cytosol | 1.1.1.1 | HFBJIN_01535 or HFBJIN_08115 | -
2-phenyl-1,3-propanediol monocarbamate:NAD+ oxidoreductase | NAD + 2-Phenyl-1,3-propanediol monocarbamate <-> H+ + NADH + 3-Carbamoyl-2-phenylpropionaldehyde | cytosol | 1.1.1.1 | HFBJIN_01535 or HFBJIN_08115 | -
4-hydroxy-5-phenyltetrahydro-1,3-oxazin-2-one:NAD+ oxidoreductase | NAD + 4-Hydroxy-5-phenyltetrahydro-1,3-oxazin-2-one <-> H+ + NADH + 5-Phenyl-1,3-oxazinane-2,4-dione | cytosol | 1.1.1.1 | HFBJIN_01535 or HFBJIN_08115 | -
trans-3-Chloro-2-propene-1-ol:NAD+ oxidoreductase | NAD + trans-3-Chloro-2-propene-1-ol <-> H+ + NADH + 3-Chloroallyl aldehyde | cytosol | 1.1.1.1 | HFBJIN_01535 or HFBJIN_08115 | -
cis-3-Chloro-2-propene-1-ol:NAD+ oxidoreductase | NAD + cis-3-Chloro-2-propene-1-ol <-> H+ + NADH + cis-3-Chloroallyl aldehyde | cytosol | 1.1.1.1 | HFBJIN_01535 or HFBJIN_08115 | -

Genes: HFBJIN_01535, HFBJIN_08115, HFBJIN_06550, HFBJIN_18060, HFBJIN_19080, HFBJIN_17920, HFBJIN_08875, HFBJIN_10030, HFBJIN_11365, HFBJIN_12605, HFBJIN_22385, HFBJIN_23140, HFBJIN_01215, HFBJIN_06555, HFBJIN_20485, HFBJIN_23415

Subsystem: (S)-propane-1,2-diol degradation